AGORA2 Mycobacterium abscessus 5S 1215: Naphthalene degradation
Organism: Mycobacterium abscessus 5S 1215
3 reactions and 2 genes.
Reactions are grouped by the subsystem they have in other AGORA2 strains.

reaction | equation | compartment | EC | gene rule | PMID
HSNOOX: salicylate,NADH:oxygen oxidoreductase | 4-Hydroxymethylsalicylate + 2 H+ + NADH + O2 → 4-Hydroxymethylcatechol + CO2 + H2O + NAD+ | cytoplasm | 1.14.13.1 | HJ84_RS12725 or HJ84_RS21230 | -
MCREAOOX: salicylate,NADH:oxygen oxidoreductase | 2 H+ + m-Cresotic acid + NADH + O2 → 4-Methylcatechol + CO2 + H2O + NAD+ | cytoplasm | 1.14.13.1 | HJ84_RS21230 or HJ84_RS12725 | -
SNOOX: salicylate,NADH:oxygen oxidoreductase | 3-Methylsalicylate + 2 H+ + NADH + O2 → 3-Methylcatechol + CO2 + H2O + NAD+ | cytoplasm | 1.14.13.1 | HJ84_RS12725 or HJ84_RS21230 | -

Genes: HJ84_RS12725, HJ84_RS21230